Pyrimidine synthesis in Streptococcus agalactiae CCUG 39096 A
Subsystem of AGORA2 Streptococcus agalactiae CCUG 39096 A, a genome-scale metabolic model of Streptococcus agalactiae CCUG 39096 A, version 2.01. It holds 22 reactions and 20 genes.

reaction | equation | compartment | EC | gene rule | PMID
Carbamoyl-Phosphate Synthase (Glutamine-Hydrolysing) | 2 ATP + L-glutamine + H2O + Bicarbonate → 2 ADP + Carbamoyl phosphate + L-glutamate + 2 H+ + phosphate | cytosol | 6.3.5.5 | 1154816.3.1418_4.peg or 1154816.3.1419_1.peg or 1154816.3.1573_1.peg or 1154816.3.1574_4.peg | -
aspartate carbamoyltransferase | L-aspartate + Carbamoyl phosphate → N-Carbamoyl-L-aspartate + H+ + phosphate | cytosol | 2.1.3.2 | 1154816.3.1417_5.peg | -
Dihydroorotase | (S)-dihydroorotate + H2O ⇌ N-Carbamoyl-L-aspartate + H+ | cytosol | 3.5.2.3 | 1154816.3.1416_6.peg or 1154816.3.1826_6.peg | -
CTP Synthase (Glutamine) | ATP + L-glutamine + H2O + UTP → ADP + CTP + L-glutamate + 2 H+ + phosphate | cytosol | 6.3.4.2 | 1154816.3.604_19.peg | -
Fumarate dependent DHORD | (S)-dihydroorotate + Fumarate → Orotate + Succinate | cytosol | 1.3.98.1 | 1154816.3.762_9.peg | -
Orotidine-5-phosphate pyrophosphate phosphoribosyltransferase | Orotate + 5-Phospho-alpha-D-ribose 1-diphosphate → Orotidine 5-phosphate + Diphosphate | cytosol | 2.4.2.10 | 1154816.3.1415_13.peg | -
Orotidine-5-Phosphate Decarboxylase | H+ + Orotidine 5-phosphate → CO2 + UMP | cytosol | 4.1.1.23 | 1154816.3.1414_14.peg | -
Uridine Kinase (ATP:Uridine) | ATP + Uridine → ADP + H+ + UMP | cytosol | 2.7.1.213, 2.7.1.48 | SAG0067_RS115945 or udk [WP_001227823.1] | -
cytidine kinase (dCTP:Cytidine) | Cytidine + dCTP → CMP + dCDP + H+ | cytosol | 2.7.1.48 | SAG0067_RS115945 | -
cytidine kinase (dUTP:Cytidine) | Cytidine + dUTP → CMP + dUDP + H+ | cytosol | 2.7.1.48 | SAG0067_RS115945 | -
cytidine kinase (dATP:Cytidine) | Cytidine + dATP → CMP + dADP + H+ | cytosol | 2.7.1.48 | SAG0067_RS115945 | -
cytidine kinase (dGTP:Cytidine) | Cytidine + dGTP → CMP + dGDP + H+ | cytosol | 2.7.1.48 | SAG0067_RS115945 | -
cytidine kinase (dTTP:Cytidine) | Cytidine + dTTP → CMP + dTDP + H+ | cytosol | 2.7.1.48 | SAG0067_RS115945 | -
uridine kinase (GTP:Uridine) | GTP + Uridine → GDP + H+ + UMP | cytosol | 2.7.1.48 | SAG0067_RS115945 or udk [WP_001227823.1] | -
uridine kinase (ITP:Uridine) | ITP(3-) + Uridine → H+ + IDP(3-) + UMP | cytosol | 2.7.1.48 | SAG0067_RS115945 or udk [WP_001227823.1] | -
uridine kinase (UTP:Uridine) | Uridine + UTP → H+ + UDP + UMP | cytosol | 2.7.1.48 | SAG0067_RS115945 | -
uridine kinase (dCTP:Uridine) | dCTP + Uridine → dCDP + H+ + UMP | cytosol | 2.7.1.48 | SAG0067_RS115945 | -
uridine kinase (dUTP:Uridine) | dUTP + Uridine → dUDP + H+ + UMP | cytosol | 2.7.1.48 | SAG0067_RS115945 | -
uridine kinase (dATP:Uridine) | dATP + Uridine → dADP + H+ + UMP | cytosol | 2.7.1.48 | SAG0067_RS115945 | -
uridine kinase (dGTP:Uridine) | dGTP + Uridine → dGDP + H+ + UMP | cytosol | 2.7.1.48 | SAG0067_RS115945 | -
uridine kinase (dTTP:Uridine) | dTTP + Uridine → dTDP + H+ + UMP | cytosol | 2.7.1.48 | SAG0067_RS115945 | -
yUMP synthetase | alpha-D-Ribose 5-phosphate + uracil ⇌ H2O + Pseudouridine 5-phosphate | cytosol | 4.2.1.70 | (SAG0067_RS118390 and SAG0067_RS114225) or unknown genes and SAG0067_RS113655 and (SAG0067_RS113130 or SAG0067_RS115830) and (SAG0067_RS112855 or WP_001222207.1) and unknown gene) | -

Genes: 1154816.3.1417_5.peg, 1154816.3.1418_4.peg, 1154816.3.1419_1.peg, 1154816.3.1573_1.peg, 1154816.3.1574_4.peg, 1154816.3.604_19.peg, 1154816.3.762_9.peg, 1154816.3.1416_6.peg, 1154816.3.1826_6.peg, 1154816.3.1414_14.peg, 1154816.3.1415_13.peg, SAG0067_RS115945, udk, SAG0067_RS118390, SAG0067_RS114225, SAG0067_RS113655, SAG0067_RS113130, SAG0067_RS115830, SAG0067_RS112855, WP_001222207.1